Triacylglycerol Degradation TG(18:1(11Z)/22:1(13Z)/18:0) (SMP0013033, PW013897)

Organism: Arabidopsis thaliana
Category: Metabolite Pathway / Metabolic

Summary:
In higher plants, the primary seed storage reserve is triacylglycerol rather than carbohydrates. Thus, triacylglycerol degradation is an important pathway from which plants obtain energy for growth. First, triacylglycerol lipase, an enzyme localized to the oil body (storage vacuole) membrane, catalyzes the conversion of a triglyceride into a 1,2-diglyceride. Second, the predicted enzyme diglyceride lipase (coloured orange in the image) is theorized to catalyze the conversion of a 1,2-diglyceride iinto a 2-acylglycerol. Third, a 2-acylglycerol is spontaneously converted into a 1-monoglyceride. Fourth, acylhydrolase catalyzes the conversion of a 1-monoglyceride into glycerol. Fifth, glycerol kinase catalyzes the conversion of glycerol into glycerol 3-phosphate. Sixth, glycerol-3-phosphate dehydrogenase (coloured dark green in the image), localized to the mitochondrial inner membrane, catalyzes the conversion of glycerol 3-phosphate into glycerone phosphate.

Proteins:
glycerol kinase (NHO1, Q9M8L4); acylhydrolase (DSEL, O49523); glycerol 3-phosphate transporter (?, Z0Z000); glycerol-3-phosphate dehydrogenase (SDP6, Q9SS48); diglyceride lipase (?, Z0Z000); triacylglycerol lipase (SDP1, Q9LZA6)

Metabolites:
Adenosine diphosphate; Adenosine triphosphate; DG(18:1(11Z)/22:1(13Z)/0:0); Erucic acid; Glycerol; Glycerol 3-phosphate; Glycerone phosphate; Hydrogen Ion; MG(0:0/22:1(13Z)/0:0); MG(22:1(13Z)/0:0/0:0); Stearic acid; TG(18:1(11Z)/22:1(13Z)/18:0); Water; an electron-transfer quinone; cis-Vaccenic acid; electron-transfer quinol

Steps:
1. Water + TG(18:1(11Z)/22:1(13Z)/18:0) => Stearic acid + Hydrogen Ion + DG(18:1(11Z)/22:1(13Z)/0:0); catalyst: triacylglycerol lipase (SDP1); EC 3.1.1.3
2. Water + DG(18:1(11Z)/22:1(13Z)/0:0) => MG(0:0/22:1(13Z)/0:0) + Hydrogen Ion + cis-Vaccenic acid; catalyst: diglyceride lipase (?); EC 3.1.1.34/3.1.1.79
3. MG(0:0/22:1(13Z)/0:0) => MG(22:1(13Z)/0:0/0:0); spontaneous
4. Water + MG(22:1(13Z)/0:0/0:0) => Glycerol + Hydrogen Ion + Erucic acid; catalyst: acylhydrolase (DSEL); EC 3.1.1.23
5. Glycerol + Adenosine triphosphate <=> Adenosine diphosphate + Hydrogen Ion + Glycerol 3-phosphate; catalyst: glycerol kinase (NHO1); EC 2.7.1.30
6. Transport: Glycerol 3-phosphate [Cytosol] => Glycerol 3-phosphate [Mitochondrial Inner Membrane]; transporter: glycerol 3-phosphate transporter (?)
7. Glycerol 3-phosphate + an electron-transfer quinone => Glycerone phosphate + electron-transfer quinol; catalyst: glycerol-3-phosphate dehydrogenase (SDP6); EC 1.1.5.3

Linked pathways:
diacylglycerol and triacylglycerol biosynthesis via TG(18:1(11Z)/22:1(13Z)/18:0)

References:
PMID 22303259, PMID 21477884, PMID 14756771, PMID 12586344, PMID 11130712, PMID 27862469, PMID 11130713